# 2-Oxocarboxylic acid metabolism - Proteiniclasticum sp. QWL-01
KEGG pathway proq01210
Organism: Proteiniclasticum sp. QWL-01 (Prokaryotes > Bacteria > Clostridia > Proteiniclasticum)
Projected from a reference pathway through KEGG orthologs, so not all of it need apply to this organism.
Only part of this genome's gene assignments is listed here.
Class: Pathway map

[Ornithine biosynthesis, glutamate => ornithine (module M00028, complete in this genome)]
1) L-Glutamate => N-Acetyl-L-glutamate. Acetyl-CoA + L-Glutamate <=> CoA + N-Acetyl-L-glutamate (R00259, EC 2.3.1.1). Catalysed by glutamate N-acetyltransferase / amino-acid N-acetyltransferase: argJ (P6M73_00550).
2) N-Acetyl-L-glutamate => N-Acetyl-L-glutamate 5-phosphate. ATP + N-Acetyl-L-glutamate <=> ADP + N-Acetyl-L-glutamate 5-phosphate (R02649, EC 2.7.2.8). Catalysed by acetylglutamate kinase: argB (P6M73_00555).
3) N-Acetyl-L-glutamate 5-phosphate => N-Acetyl-L-glutamate 5-semialdehyde. N-Acetyl-L-glutamate 5-semialdehyde + Orthophosphate + NADP+ <=> N-Acetyl-L-glutamate 5-phosphate + NADPH + H+ (R03443, EC 1.2.1.38). Catalysed by N-acetyl-gamma-glutamyl-phosphate reductase: argC (P6M73_00545).
4) N-Acetyl-L-glutamate 5-semialdehyde => N-Acetylornithine. Reaction R02283.
5) N-Acetylornithine => L-Ornithine. N-Acetylornithine + L-Glutamate <=> L-Ornithine + N-Acetyl-L-glutamate (R02282, EC 2.3.1.35). Catalysed by glutamate N-acetyltransferase / amino-acid N-acetyltransferase: argJ.

[Leucine biosynthesis, 2-oxoisovalerate => 2-oxoisocaproate (module M00432, complete in this genome)]
1) 3-Methyl-2-oxobutanoic acid + Acetyl-CoA => alpha-Isopropylmalate. alpha-Isopropylmalate + CoA <=> Acetyl-CoA + 3-Methyl-2-oxobutanoic acid + H2O (R01213, EC 2.3.3.13). Catalysed by 2-isopropylmalate synthase: P6M73_00980.
2) alpha-Isopropylmalate => (2R,3S)-3-Isopropylmalate. alpha-Isopropylmalate <=> 2-Isopropylmaleate + H2O (R03968, EC 4.2.1.33). Catalysed by 3-isopropylmalate/(R)-2-methylmalate dehydratase large subunit: leuC (P6M73_00975). Then: (2R,3S)-3-Isopropylmalate <=> 2-Isopropylmaleate + H2O (R04001, EC 4.2.1.33). Catalysed by 3-isopropylmalate/(R)-2-methylmalate dehydratase large subunit: leuC.
3) (2R,3S)-3-Isopropylmalate => 4-Methyl-2-oxopentanoate. (2R,3S)-3-Isopropylmalate + NAD+ <=> (2S)-2-Isopropyl-3-oxosuccinate + NADH + H+ (R04426, EC 1.1.1.85). Catalysed by 3-isopropylmalate dehydrogenase: leuB (P6M73_00965). Then: 4-Methyl-2-oxopentanoate + CO2 <=> (2S)-2-Isopropyl-3-oxosuccinate (R01652). Non-enzymatic.

[Pyruvate oxidation, pyruvate => acetyl-CoA (module M00307, complete in this genome)]
1) Pyruvate + Thiamin diphosphate => 2-(alpha-Hydroxyethyl)thiamine diphosphate. Pyruvate + Thiamin diphosphate <=> 2-(alpha-Hydroxyethyl)thiamine diphosphate + CO2 (R00014, EC 2.2.1.6). Catalysed by acetolactate synthase I/II/III large subunit: ilvB (P6M73_07430).
2) 2-(alpha-Hydroxyethyl)thiamine diphosphate + Enzyme N6-(lipoyl)lysine => [Dihydrolipoyllysine-residue acetyltransferase] S-acetyldihydrolipoyllysine + Thiamin diphosphate. Reaction R03270.
3) [Dihydrolipoyllysine-residue acetyltransferase] S-acetyldihydrolipoyllysine => Acetyl-CoA + Enzyme N6-(dihydrolipoyl)lysine. Reaction R02569.
- Alternative to steps 1-3: Pyruvate => Acetyl-CoA. Pyruvate + CoA + NAD+ <=> Acetyl-CoA + CO2 + NADH + H+ (R00209, EC 1.2.1.104). Catalysed by dihydrolipoyl dehydrogenase: lpdA (P6M73_11645). Alternatively: 2 Reduced ferredoxin + Acetyl-CoA + CO2 + 2 H+ <=> 2 Oxidized ferredoxin + Pyruvate + CoA (R01196, EC 1.2.7.1, 1.2.7.11). Catalysed by 2-oxoglutarate/2-oxoacid ferredoxin oxidoreductase subunit alpha: P6M73_02600; 2-oxoglutarate/2-oxoacid ferredoxin oxidoreductase subunit beta: P6M73_02605; pyruvate-ferredoxin/flavodoxin oxidoreductase: nifJ (P6M73_10175). Alternatively: Pyruvate + CoA + Oxidized flavodoxin <=> Acetyl-CoA + CO2 + Reduced flavodoxin (R10866, EC 1.2.8.1). Catalysed by pyruvate-ferredoxin/flavodoxin oxidoreductase: nifJ.
4) Enzyme N6-(dihydrolipoyl)lysine => Enzyme N6-(lipoyl)lysine. Enzyme N6-(dihydrolipoyl)lysine + NAD+ <=> Enzyme N6-(lipoyl)lysine + NADH + H+ (R07618, EC 1.8.1.4). Catalysed by dihydrolipoyl dehydrogenase: lpdA.

[Valine/isoleucine biosynthesis, pyruvate => valine / 2-oxobutanoate => isoleucine (module M00019, partly present)]
1) Pyruvate => (S)-2-Acetolactate. (S)-2-Acetolactate + CO2 <=> 2 Pyruvate (R00226, EC 2.2.1.6). Catalysed by acetolactate synthase I/II/III large subunit: ilvB.
2) (S)-2-Acetolactate <=> 3-Hydroxy-3-methyl-2-oxobutanoic acid (R05071, EC 1.1.1.86). Catalysed by ketol-acid reductoisomerase: ilvC (P6M73_07420).
3) 3-Hydroxy-3-methyl-2-oxobutanoic acid => (R)-2,3-Dihydroxy-3-methylbutanoate. (R)-2,3-Dihydroxy-3-methylbutanoate + NADP+ <=> 3-Hydroxy-3-methyl-2-oxobutanoic acid + NADPH + H+ (R04440, EC 1.1.1.86). Catalysed by ketol-acid reductoisomerase: ilvC.
- Alternative to steps 2-3: (S)-2-Acetolactate => (R)-2,3-Dihydroxy-3-methylbutanoate. (R)-2,3-Dihydroxy-3-methylbutanoate + NADP+ <=> (S)-2-Acetolactate + NADPH + H+ (R04439, EC 1.1.1.86). Catalysed by ketol-acid reductoisomerase: ilvC.
4) (R)-2,3-Dihydroxy-3-methylbutanoate => 3-Methyl-2-oxobutanoic acid. (R)-2,3-Dihydroxy-3-methylbutanoate <=> 3-Methyl-2-oxobutanoic acid + H2O (R04441, EC 4.2.1.9). Catalysed by dihydroxy-acid dehydratase: ilvD (P6M73_07425).
5) 3-Methyl-2-oxobutanoic acid <=> L-Valine. Reaction R01214.
6) New starting compound: 2-Oxobutanoate => (S)-2-Aceto-2-hydroxybutanoate. Pyruvate + 2-Oxobutanoate <=> (S)-2-Aceto-2-hydroxybutanoate + CO2 (R08648, EC 2.2.1.6). Catalysed by acetolactate synthase I/II/III large subunit: ilvB.
7) (S)-2-Aceto-2-hydroxybutanoate <=> (R)-3-Hydroxy-3-methyl-2-oxopentanoate (R05069, EC 1.1.1.86). Catalysed by ketol-acid reductoisomerase: ilvC.
8) (R)-3-Hydroxy-3-methyl-2-oxopentanoate => (R)-2,3-Dihydroxy-3-methylpentanoate. (R)-2,3-Dihydroxy-3-methylpentanoate + NADP+ <=> (R)-3-Hydroxy-3-methyl-2-oxopentanoate + NADPH + H+ (R05068, EC 1.1.1.86). Catalysed by ketol-acid reductoisomerase: ilvC.
9) (R)-2,3-Dihydroxy-3-methylpentanoate => (S)-3-Methyl-2-oxopentanoic acid. (R)-2,3-Dihydroxy-3-methylpentanoate <=> (S)-3-Methyl-2-oxopentanoic acid + H2O (R05070, EC 4.2.1.9). Catalysed by dihydroxy-acid dehydratase: ilvD.
10) (S)-3-Methyl-2-oxopentanoic acid <=> L-Isoleucine. Reaction R02199.

[Further reactions]
- (R)-2-Methylmalate => 2-Methylmaleate. (R)-2-Methylmalate <=> 2-Methylmaleate + H2O (R03896, EC 4.2.1.35). Catalysed by 3-isopropylmalate/(R)-2-methylmalate dehydratase large subunit: leuC.
- 2-Methylmaleate => D-erythro-3-Methylmalate. 2-Methylmaleate + H2O <=> D-erythro-3-Methylmalate (R03898, EC 4.2.1.35). Catalysed by 3-isopropylmalate/(R)-2-methylmalate dehydratase large subunit: leuC.
- D-erythro-3-Methylmalate => 2-Oxobutanoate. 2-Oxobutanoate + CO2 + NADH + H+ <=> D-erythro-3-Methylmalate + NAD+ (R00994, EC 1.1.1.85). Catalysed by 3-isopropylmalate dehydrogenase: leuB.
- 4-Phospho-L-aspartate => L-Aspartate 4-semialdehyde. L-Aspartate 4-semialdehyde + Orthophosphate + NADP+ <=> 4-Phospho-L-aspartate + NADPH + H+ (R02291, EC 1.2.1.11). Catalysed by aspartate-semialdehyde dehydrogenase: P6M73_03845.
- Links 2-Oxoglutarate + L-Phenylalanine and L-Glutamate + Phenylpyruvate. L-Phenylalanine + 2-Oxoglutarate <=> Phenylpyruvate + L-Glutamate (R00694, EC 2.6.1.1). Catalysed by aspartate aminotransferase: P6M73_14585; aspartate aminotransferase: P6M73_13805.
- Links 2-Oxoglutarate + L-Tyrosine and L-Glutamate + 3-(4-Hydroxyphenyl)pyruvate. L-Tyrosine + 2-Oxoglutarate <=> 3-(4-Hydroxyphenyl)pyruvate + L-Glutamate (R00734, EC 2.6.1.1). Catalysed by aspartate aminotransferase: P6M73_14585; aspartate aminotransferase: P6M73_13805.
- 2-Oxoglutarate => Succinyl-CoA. 2 Reduced ferredoxin + Succinyl-CoA + CO2 + 2 H+ <=> 2 Oxidized ferredoxin + 2-Oxoglutarate + CoA (R01197, EC 1.2.7.11, 1.2.7.3). Catalysed by 2-oxoglutarate/2-oxoacid ferredoxin oxidoreductase subunit alpha: P6M73_02600; 2-oxoglutarate/2-oxoacid ferredoxin oxidoreductase subunit beta: P6M73_02605.
- 2-Oxoglutarate => Succinyl-CoA. 2-Oxoglutarate + CoA + NAD+ <=> Succinyl-CoA + CO2 + NADH + H+ (R08549, EC 1.2.1.105). Catalysed by dihydrolipoyl dehydrogenase: lpdA.
- 2-Oxoadipate => Glutaryl-CoA. 2-Oxoadipate + CoA + NAD+ <=> Glutaryl-CoA + CO2 + NADH + H+ (R01933, EC 1.2.1.-). Catalysed by dihydrolipoyl dehydrogenase: lpdA.
- 3-Methyl-2-oxobutanoic acid => 2-Methylpropanoyl-CoA. 3-Methyl-2-oxobutanoic acid + CoA + NAD+ <=> 2-Methylpropanoyl-CoA + CO2 + NADH + H+ (R01210, EC 1.2.1.25). Catalysed by dihydrolipoyl dehydrogenase: lpdA.
- (S)-3-Methyl-2-oxopentanoic acid => (S)-2-Methylbutanoyl-CoA. (S)-3-Methyl-2-oxopentanoic acid + CoA + NAD+ <=> (S)-2-Methylbutanoyl-CoA + CO2 + NADH + H+ (R03171, EC 1.2.1.25). Catalysed by dihydrolipoyl dehydrogenase: lpdA.
- Oxaloacetate <=> L-Aspartate. L-Aspartate + 2-Oxoglutarate <=> Oxaloacetate + L-Glutamate (R00355, EC 2.6.1.1). Catalysed by aspartate aminotransferase: P6M73_14585; aspartate aminotransferase: P6M73_13805.
- alpha-Isopropylmalate => (2R,3S)-3-Isopropylmalate. (2R,3S)-3-Isopropylmalate <=> alpha-Isopropylmalate (R10170, EC 4.2.1.33). Catalysed by 3-isopropylmalate/(R)-2-methylmalate dehydratase large subunit: leuC.
- (2R,3S)-3-Isopropylmalate => 4-Methyl-2-oxopentanoate. (2R,3S)-3-Isopropylmalate + NAD+ <=> 4-Methyl-2-oxopentanoate + CO2 + NADH + H+ (R10052, EC 1.1.1.85). Catalysed by 3-isopropylmalate dehydrogenase: leuB.
- 4-Methyl-2-oxopentanoate => 3-Methylbutanoyl-CoA. 4-Methyl-2-oxopentanoate + CoA + NAD+ <=> 3-Methylbutanoyl-CoA + CO2 + NADH + H+ (R01651, EC 1.2.1.25). Catalysed by dihydrolipoyl dehydrogenase: lpdA.
- 2-(2'-Methylthio)ethylmalic acid <=> 3-(2'-Methylthio)ethylmalic acid (R08620, EC 4.2.1.170). Catalysed by 3-isopropylmalate/(R)-2-methylmalate dehydratase large subunit: leuC.
- 2-(3'-Methylthio)propylmalic acid <=> 3-(3'-Methylthio)propylmalic acid (R08624, EC 4.2.1.170). Catalysed by 3-isopropylmalate/(R)-2-methylmalate dehydratase large subunit: leuC.
- 2-(4'-Methylthio)butylmalic acid <=> 3-(4'-Methylthio)butylmalic acid (R08628, EC 4.2.1.170). Catalysed by 3-isopropylmalate/(R)-2-methylmalate dehydratase large subunit: leuC.
- 2-(5'-Methylthio)pentylmalic acid <=> 3-(5'-Methylthio)pentylmalic acid (R08634, EC 4.2.1.170). Catalysed by 3-isopropylmalate/(R)-2-methylmalate dehydratase large subunit: leuC.
- 2-(6'-Methylthio)hexylmalic acid <=> 3-(6'-Methylthio)hexylmalic acid (R08641, EC 4.2.1.170). Catalysed by 3-isopropylmalate/(R)-2-methylmalate dehydratase large subunit: leuC.
- 2-(7'-Methylthio)heptylmalic acid <=> 3-(7'-Methylthio)heptylmalic acid (R08645, EC 4.2.1.170). Catalysed by 3-isopropylmalate/(R)-2-methylmalate dehydratase large subunit: leuC.

[Modules complete in this genome]
- Ornithine biosynthesis, glutamate => ornithine (M00028)
- Leucine biosynthesis, 2-oxoisovalerate => 2-oxoisocaproate (M00432)
- Pyruvate oxidation, pyruvate => acetyl-CoA (M00307)
